A KEGG organism pathway
Organism: Saccharolobus islandicus M.16.27 (Prokaryotes > Archaea > Thermoproteota > Saccharolobus)
The steps and any description are KEGG's general ones. This genome's genes are matched to them by orthology.

[Reaction sequence 1]
(1) L-Glutamate => LysW-L-glutamate. L-Glutamate + alpha-Aminoadipate carrier protein LysW + ATP <=> LysW-L-glutamate + ADP + Orthophosphate (R10929, EC 6.3.2.60). Catalysed by glutamate---[amino group carrier protein] ligase: M1627_1607.
(2) LysW-L-glutamate => LysW-L-glutamyl 5-phosphate. LysW-L-glutamate + ATP <=> LysW-L-glutamyl 5-phosphate + ADP (R10930, EC 2.7.2.19). Catalysed by [amino group carrier protein]-L-2-aminoadipate/L-glutamate 6-kinase: M1627_2061.
(3) LysW-L-glutamyl 5-phosphate => LysW-L-glutamate 5-semialdehyde. LysW-L-glutamyl 5-phosphate + NADPH + H+ <=> LysW-L-glutamate 5-semialdehyde + NADP+ + Orthophosphate (R10931, EC 1.2.1.106). Catalysed by [amino group carrier protein]-6-phospho-L-2-aminoadipate/5-phospho-L-glutamate reductase: M1627_2062.
(4) LysW-L-glutamate 5-semialdehyde => LysW-L-ornithine. LysW-L-glutamate 5-semialdehyde + L-Glutamate <=> LysW-L-ornithine + 2-Oxoglutarate (R10932, EC 2.6.1.-). Catalysed by [amino-group carrier protein]-gamma-(L-lysyl/L-ornithyl)-L-glutamate aminotransferase: M1627_2057.
(5) LysW-L-ornithine => L-Ornithine. LysW-L-ornithine + H2O <=> L-Ornithine + alpha-Aminoadipate carrier protein LysW (R10933, EC 3.5.1.132). Catalysed by [amino group carrier protein]-lysine/ornithine hydrolase: M1627_2056.

[Reaction sequence 2]
(1) Carbamoyl phosphate + L-Ornithine => L-Citrulline. Carbamoyl phosphate + L-Ornithine <=> Orthophosphate + L-Citrulline (R01398, EC 2.1.3.3). Catalysed by ornithine carbamoyltransferase: M1627_1395.
(2) L-Citrulline + L-Aspartate => N-(L-Arginino)succinate. ATP + L-Citrulline + L-Aspartate <=> AMP + Diphosphate + N-(L-Arginino)succinate (R01954, EC 6.3.4.5). Catalysed by argininosuccinate synthase: M1627_1611.
(3) N-(L-Arginino)succinate => L-Arginine + Fumarate. N-(L-Arginino)succinate <=> Fumarate + L-Arginine (R01086, EC 4.3.2.1). Catalysed by argininosuccinate lyase: M1627_1610.

[Reaction sequence 3 (genes listed for only part of it)]
(1) Ammonia => L-Glutamine. ATP + L-Glutamate + Ammonia <=> ADP + Orthophosphate + L-Glutamine (R00253, EC 6.3.1.2). Catalysed by glutamine synthetase: M1627_0232, M1627_1855, M1627_2802.
(2) L-Glutamine => Carbamoyl phosphate. 2 ATP + L-Glutamine + HCO3- + H2O <=> 2 ADP + Orthophosphate + L-Glutamate + Carbamoyl phosphate (R00575, EC 6.3.5.5). Catalysed by carbamoyl-phosphate synthase large subunit: M1627_1608; carbamoyl-phosphate synthase small subunit: M1627_1609.
(3) Carbamoyl phosphate => L-Citrulline. Reaction R01398 (M1627_1395), as in step 1 of reaction sequence 2.
(4) L-Citrulline => N-(L-Arginino)succinate. Reaction R01954 (M1627_1611), as in step 2 of reaction sequence 2.
(5) N-(L-Arginino)succinate => L-Arginine. Reaction R01086 (M1627_1610), as in step 3 of reaction sequence 2.
(6) L-Arginine => CO2 + Ammonia. Reaction R13308. No gene is listed for this step.

[Further reactions]
  L-Glutamate <=> Ammonia. L-Glutamate + NAD+ + H2O <=> 2-Oxoglutarate + Ammonia + NADH + H+ (R00243, EC 1.4.1.3). Catalysed by glutamate dehydrogenase (NAD(P)+): M1627_0705, M1627_1005.
  L-Glutamate <=> Ammonia. L-Glutamate + NADP+ + H2O <=> 2-Oxoglutarate + Ammonia + NADPH + H+ (R00248, EC 1.4.1.3). Catalysed by glutamate dehydrogenase (NAD(P)+): M1627_0705, M1627_1005.
  L-Glutamine => Ammonia. L-Glutamine + H2O <=> L-Glutamate + Ammonia (R00256, EC 3.5.1.2, 6.3.5.5). Catalysed by carbamoyl-phosphate synthase large subunit: M1627_1608; carbamoyl-phosphate synthase small subunit: M1627_1609; phosphoribosylformylglycinamidine synthase subunit PurQ / glutaminase: M1627_1619.
  2-Oxoglutarate => L-Glutamate. L-Aspartate + 2-Oxoglutarate <=> Oxaloacetate + L-Glutamate (R00355, EC 2.6.1.1). Catalysed by aspartate aminotransferase: M1627_1375.

[Other genes on the map]
  M1627_2059: conserved hypothetical protein [K05826]

The pathway described above: Arginine biosynthesis - Saccharolobus islandicus M.16.27
KEGG pathway sim00220
Class: Metabolism > Amino acid metabolism

[Modules complete in this genome]
  Ornithine biosynthesis, mediated by LysW, glutamate => ornithine (M00763)
  Arginine biosynthesis, ornithine => arginine (M00844)
